Reactions with no subsystem in Komagataella phaffii GS115 (part 46 of 115)
Subsystem of modelPP_Hemoglobin (edkerk/pcSecYeastSpecies), a genome-scale metabolic model of Komagataella phaffii GS115. It holds 18080 reactions and 849 genes.

8879. PAS chr3 1018 OG M1 M8 GLNG Golgi N linked glycosylation II sec Mnn2pA complex
   0.6 GDP-D-mannose + PAS_chr3_1018_OG_M1_M8_GNG_G3 => 0.6 GDP + PAS_chr3_1018_OG_M1_M8_GNG_G4  (Golgi)

8880. PAS chr3 1018 OG M1 M8 GNG G4 GLOG Golgi O linked manosylation I sec KTR complex
   2 GDP-D-mannose + PAS_chr3_1018_OG_M1_M8_GNG_G4 => 2 GDP + PAS_chr3_1018_OG_M1_M8_GNG_G4_GOG_G1  (Golgi)

8881. PAS_chr3_1018_OG_M1_M8_GNG_G4_GOG_G1 Mature
   PAS_chr3_1018_OG_M1_M8_GNG_G4_GOG_G1 => PAS_chr3_1018_OG_M1_M8_GNG_G4_GOG_G1_mature  (Golgi)

8882. PAS chr3 1018 OG M1 M8 GLNG Golgi N linked glycosylation II sec Mnn2pB complex
   0.6 GDP-D-mannose + PAS_chr3_1018_OG_M1_M8_GNG_G3 => 0.6 GDP + PAS_chr3_1018_OG_M1_M8_GNG_G4  (Golgi)

8883. PAS chr3 1018 OG M1 M8 GLNG Golgi N linked glycosylation II sec Mnn2pC complex
   0.6 GDP-D-mannose + PAS_chr3_1018_OG_M1_M8_GNG_G3 => 0.6 GDP + PAS_chr3_1018_OG_M1_M8_GNG_G4  (Golgi)

8884. PAS_chr3_1167 folding into v
   PAS_chr3_1167_peptide => PAS_chr3_1167_folding  (vacuole)

8885. PAS_chr3_1167 Misfolding
   PAS_chr3_1167_folding => PAS_chr3_1167_misfolding  (vacuole)

8886. PAS_chr3_1167 Misfolding
   PAS_chr3_1167_misfolding => PAS_chr3_1167_subunit  (vacuole)

8887. PAS_chr3_1229 folding into v
   PAS_chr3_1229_peptide => PAS_chr3_1229_folding  (vacuole)

8888. PAS_chr3_1229 Misfolding
   PAS_chr3_1229_folding => PAS_chr3_1229_misfolding  (vacuole)

8889. PAS_chr3_1229 Misfolding
   PAS_chr3_1229_misfolding => PAS_chr3_1229_subunit  (vacuole)

8890. PAS_chr3_1259_degradation_misfolding_c
   PAS_chr3_1259_misfolding => PAS_chr3_1259_subunit  (cytoplasm)

8891. r_PAS_chr3_1259_subunit_degradation
   321 H2O + 321 ATP + PAS_chr3_1259_subunit => 321 H+ + 321 Phosphate + 9 L-Glutamine + 21 L-Glutamate + 321 ADP + 3 L-Methionine + 17 L-Serine + 17 L-Alanine + 9 L-Aspartate + 11 Glycine + 14 L-Asparagine + 22 L-Arginine + 3 L-Tryptophan + 14 L-Phenylalanine + 13 L-Lysine + 7 L-Tyrosine + 13 L-Threonine + 6 L-Cysteine + 25 L-Leucine + 3 L-Histidine + 23 L-Valine + 5 L-Proline + 13 L-Isoleucine  (cytoplasm)

8892. PAS chr3 1259 M8 GLNG Golgi N linked glycosylation I sec Och1p complex
   GDP-D-mannose + PAS_chr3_1259_M8 => GDP + PAS_chr3_1259_M8_GNG_G1  (Golgi)

8893. PAS chr3 1259 M8 GLNG Golgi N linked glycosylation II sec MPOLI complex
   1.8 GDP-D-mannose + PAS_chr3_1259_M8_GNG_G1 => 1.8 GDP + PAS_chr3_1259_M8_GNG_G2  (Golgi)

8894. PAS chr3 1259 M8 GLNG Golgi N linked glycosylation III sec MPoLII complex
   6 GDP-D-mannose + PAS_chr3_1259_M8_GNG_G2 => 6 GDP + PAS_chr3_1259_M8_GNG_G3  (Golgi)

8895. PAS chr3 1259 M8 GLNG Golgi N linked glycosylation II sec Mnn2pA complex
   0.2 GDP-D-mannose + PAS_chr3_1259_M8_GNG_G3 => 0.2 GDP + PAS_chr3_1259_M8_GNG_G4  (Golgi)

8896. PAS_chr3_1259_M8_GNG_G4 Mature
   PAS_chr3_1259_M8_GNG_G4 => PAS_chr3_1259_M8_GNG_G4_mature  (Golgi)

8897. PAS chr3 1259 M8 GLNG Golgi N linked glycosylation II sec Mnn2pB complex
   0.2 GDP-D-mannose + PAS_chr3_1259_M8_GNG_G3 => 0.2 GDP + PAS_chr3_1259_M8_GNG_G4  (Golgi)

8898. PAS chr3 1259 M8 GLNG Golgi N linked glycosylation II sec Mnn2pC complex
   0.2 GDP-D-mannose + PAS_chr3_1259_M8_GNG_G3 => 0.2 GDP + PAS_chr3_1259_M8_GNG_G4  (Golgi)

8899. PAS chr4 0103 ERAD misfold sec Kar2p complex
   9 ATP + 9 H2O + PAS_chr4_0103 => 9 ADP + 9 Phosphate + 9 H+ + PAS_chr4_0103_misf  (endoplasmic reticulum)

8900. PAS_chr4_0103_ERAD2B
   PAS_chr4_0103_misf => PAS_chr4_0103_misf_G1  (endoplasmic reticulum)

8901. PAS_chr4_0103_ER no real function3
   PAS_chr4_0103_misf_G1 => PAS_chr4_0103_misf_G2  (endoplasmic reticulum)

8902. PAS_chr4_0103_ER no real function4
   PAS_chr4_0103_misf_G2 => PAS_chr4_0103_misf_G3  (endoplasmic reticulum)

8903. PAS chr4 0103 GPImisfoldII
   PAS_chr4_0103_misf_G3 => PAS_chr4_0103_misf_G4  (endoplasmic reticulum)

8904. PAS chr4 0103 sec Ubc6p Ubc7p Hrd1p Hrd3p Der1p complex
   PAS_chr4_0103_misf_G4 => PAS_chr4_0103_misf_G5  (endoplasmic reticulum)

8905. PAS_chr4_0103_ERADM2_sec_Ubc6p_Ubc7p_Doa10p_complex
   PAS_chr4_0103_misf_G4 => PAS_chr4_0103_misf_G5  (endoplasmic reticulum)

8906. PAS_chr4_0103_cycle_accumulation
   PAS_chr4_0103_misf => PAS_chr4_0103_misf2  (endoplasmic reticulum)

8907. PAS chr4 0103 cycle accumulation sec acc kar2p complex
   90 ATP + 90 H2O + PAS_chr4_0103_misf2 => 90 ADP + 90 Phosphate + 90 H+ + PAS_chr4_0103_misfolding_acc  (endoplasmic reticulum)

8908. PAS chr4 0103 ERAD sec Dsk2p Rad23p Uba1p complex
   PAS_chr4_0103_misf_G6 => PAS_chr4_0103_misfolding  (cytoplasm)

8909. PAS_chr4_0103_degradation_misfolding_c
   PAS_chr4_0103_misfolding => PAS_chr4_0103_subunit  (cytoplasm)

8910. r_PAS_chr4_0103_subunit_degradation
   455 H2O + 455 ATP + PAS_chr4_0103_subunit => 455 H+ + 455 Phosphate + 11 L-Glutamine + 27 L-Glutamate + 455 ADP + 12 L-Methionine + 22 L-Serine + 27 L-Alanine + 16 L-Aspartate + 19 Glycine + 14 L-Asparagine + 16 L-Arginine + 5 L-Tryptophan + 15 L-Phenylalanine + 24 L-Lysine + 19 L-Tyrosine + 18 L-Threonine + L-Cysteine + 40 L-Leucine + 9 L-Histidine + 25 L-Valine + 19 L-Proline + 12 L-Isoleucine  (cytoplasm)

8911. PAS_chr4_0103_COPII_TransM_ERGL1B_sec_Sec12p_Sar1p_Sec23p_Sec24p_Bet1p_Bos1p_complex Pre budding complex forming for soluble proteins
   H2O + GTP + PAS_chr4_0103 => Phosphate + H+ + GDP + PAS_chr4_0103_COP_coated  (endoplasmic reticulum)

8912. PAS_chr4_0103_COPII_TransM_ERGL1B_sec_Sec12p_Sar1p_Shl23p_Lst1p_Bet1p_Bos1p_complex Pre budding complex forming for soluble proteins
   H2O + GTP + PAS_chr4_0103 => Phosphate + H+ + GDP + PAS_chr4_0103_COP_coated  (endoplasmic reticulum)

8913. PAS_chr4_0103 Mature
   PAS_chr4_0103 => PAS_chr4_0103_mature  (Golgi)

8914. PAS_chr4_0156_degradation_misfolding_c
   PAS_chr4_0156_misfolding => PAS_chr4_0156_subunit  (cytoplasm)

8915. r_PAS_chr4_0156_subunit_degradation
   659 H2O + 659 ATP + PAS_chr4_0156_subunit => 659 H+ + 659 Phosphate + 24 L-Glutamine + 24 L-Glutamate + 659 ADP + 13 L-Methionine + 52 L-Serine + 27 L-Alanine + 28 L-Aspartate + 18 Glycine + 33 L-Asparagine + 27 L-Arginine + 8 L-Tryptophan + 23 L-Phenylalanine + 17 L-Lysine + 13 L-Tyrosine + 28 L-Threonine + 9 L-Cysteine + 62 L-Leucine + 11 L-Histidine + 35 L-Valine + 19 L-Proline + 37 L-Isoleucine  (cytoplasm)

8916. PAS chr4 0156 OG M1 GLOG Golgi O linked manosylation I sec KTR complex
   4 GDP-D-mannose + PAS_chr4_0156_OG_M1 => 4 GDP + PAS_chr4_0156_OG_M1_GOG_G1  (Golgi)

8917. PAS_chr4_0156_OG_M1_GOG_G1 Mature
   PAS_chr4_0156_OG_M1_GOG_G1 => PAS_chr4_0156_OG_M1_GOG_G1_mature  (Golgi)

8918. PAS_chr4_0261_degradation_misfolding_c
   PAS_chr4_0261_misfolding => PAS_chr4_0261_subunit  (cytoplasm)

8919. r_PAS_chr4_0261_subunit_degradation
   474 H2O + 474 ATP + PAS_chr4_0261_subunit => 474 H+ + 474 Phosphate + 12 L-Glutamine + 22 L-Glutamate + 474 ADP + 9 L-Methionine + 34 L-Serine + 17 L-Alanine + 31 L-Aspartate + 15 Glycine + 27 L-Asparagine + 20 L-Arginine + 3 L-Tryptophan + 21 L-Phenylalanine + 18 L-Lysine + 18 L-Tyrosine + 23 L-Threonine + 2 L-Cysteine + 37 L-Leucine + 9 L-Histidine + 19 L-Valine + 11 L-Proline + 18 L-Isoleucine  (cytoplasm)

8920. PAS chr4 0261 GPI G6 M8 GLNG Golgi N linked glycosylation I sec Och1p complex
   GDP-D-mannose + PAS_chr4_0261_GPI_G6_M8 => GDP + PAS_chr4_0261_GPI_G6_M8_GNG_G1  (Golgi)

8921. PAS chr4 0261 GPI G6 M8 GLNG Golgi N linked glycosylation II sec MPOLI complex
   1.8 GDP-D-mannose + PAS_chr4_0261_GPI_G6_M8_GNG_G1 => 1.8 GDP + PAS_chr4_0261_GPI_G6_M8_GNG_G2  (Golgi)

8922. PAS chr4 0261 GPI G6 M8 GLNG Golgi N linked glycosylation III sec MPoLII complex
   6 GDP-D-mannose + PAS_chr4_0261_GPI_G6_M8_GNG_G2 => 6 GDP + PAS_chr4_0261_GPI_G6_M8_GNG_G3  (Golgi)

8923. PAS chr4 0261 GPI G6 M8 GLNG Golgi N linked glycosylation II sec Mnn2pA complex
   0.2 GDP-D-mannose + PAS_chr4_0261_GPI_G6_M8_GNG_G3 => 0.2 GDP + PAS_chr4_0261_GPI_G6_M8_GNG_G4  (Golgi)

8924. PAS_chr4_0261_GPI_G6_M8_GNG_G4 Mature
   PAS_chr4_0261_GPI_G6_M8_GNG_G4 => PAS_chr4_0261_GPI_G6_M8_GNG_G4_mature  (Golgi)

8925. PAS chr4 0261 GPI G6 M8 GLNG Golgi N linked glycosylation II sec Mnn2pB complex
   0.2 GDP-D-mannose + PAS_chr4_0261_GPI_G6_M8_GNG_G3 => 0.2 GDP + PAS_chr4_0261_GPI_G6_M8_GNG_G4  (Golgi)

8926. PAS chr4 0261 GPI G6 M8 GLNG Golgi N linked glycosylation II sec Mnn2pC complex
   0.2 GDP-D-mannose + PAS_chr4_0261_GPI_G6_M8_GNG_G3 => 0.2 GDP + PAS_chr4_0261_GPI_G6_M8_GNG_G4  (Golgi)

8927. PAS_chr4_0261_GPI_G6_M8_GNG_G4_mature_GLER3_final demand
   PAS_chr4_0261_mature => PAS_chr4_0261_folding  (endoplasmic reticulum)

8928. PAS_chr4_0395_degradation_misfolding_c
   PAS_chr4_0395_misfolding => PAS_chr4_0395_subunit  (cytoplasm)

8929. r_PAS_chr4_0395_subunit_degradation
   835 H2O + 835 ATP + PAS_chr4_0395_subunit => 835 H+ + 835 Phosphate + 21 L-Glutamine + 51 L-Glutamate + 835 ADP + 4 L-Methionine + 59 L-Serine + 44 L-Alanine + 46 L-Aspartate + 29 Glycine + 23 L-Asparagine + 13 L-Arginine + 6 L-Tryptophan + 23 L-Phenylalanine + 58 L-Lysine + 18 L-Tyrosine + 36 L-Threonine + 3 L-Cysteine + 69 L-Leucine + 11 L-Histidine + 58 L-Valine + 30 L-Proline + 42 L-Isoleucine  (cytoplasm)

8930. PAS chr4 0395 OG M1 M8 GLNG Golgi N linked glycosylation I sec Och1p complex
   GDP-D-mannose + PAS_chr4_0395_OG_M1_M8 => GDP + PAS_chr4_0395_OG_M1_M8_GNG_G1  (Golgi)

8931. PAS chr4 0395 OG M1 M8 GLNG Golgi N linked glycosylation II sec MPOLI complex
   1.8 GDP-D-mannose + PAS_chr4_0395_OG_M1_M8_GNG_G1 => 1.8 GDP + PAS_chr4_0395_OG_M1_M8_GNG_G2  (Golgi)

8932. PAS chr4 0395 OG M1 M8 GLNG Golgi N linked glycosylation III sec MPoLII complex
   6 GDP-D-mannose + PAS_chr4_0395_OG_M1_M8_GNG_G2 => 6 GDP + PAS_chr4_0395_OG_M1_M8_GNG_G3  (Golgi)

8933. PAS chr4 0395 OG M1 M8 GLNG Golgi N linked glycosylation II sec Mnn2pA complex
   0.2 GDP-D-mannose + PAS_chr4_0395_OG_M1_M8_GNG_G3 => 0.2 GDP + PAS_chr4_0395_OG_M1_M8_GNG_G4  (Golgi)

8934. PAS chr4 0395 OG M1 M8 GNG G4 GLOG Golgi O linked manosylation I sec KTR complex
   2 GDP-D-mannose + PAS_chr4_0395_OG_M1_M8_GNG_G4 => 2 GDP + PAS_chr4_0395_OG_M1_M8_GNG_G4_GOG_G1  (Golgi)

8935. PAS_chr4_0395_OG_M1_M8_GNG_G4_GOG_G1 Mature
   PAS_chr4_0395_OG_M1_M8_GNG_G4_GOG_G1 => PAS_chr4_0395_OG_M1_M8_GNG_G4_GOG_G1_mature  (Golgi)

8936. PAS chr4 0395 OG M1 M8 GLNG Golgi N linked glycosylation II sec Mnn2pB complex
   0.2 GDP-D-mannose + PAS_chr4_0395_OG_M1_M8_GNG_G3 => 0.2 GDP + PAS_chr4_0395_OG_M1_M8_GNG_G4  (Golgi)

8937. PAS chr4 0395 OG M1 M8 GLNG Golgi N linked glycosylation II sec Mnn2pC complex
   0.2 GDP-D-mannose + PAS_chr4_0395_OG_M1_M8_GNG_G3 => 0.2 GDP + PAS_chr4_0395_OG_M1_M8_GNG_G4  (Golgi)

8938. PAS chr4 0403 ERAD misfold sec Kar2p complex
   5 ATP + 5 H2O + PAS_chr4_0403 => 5 ADP + 5 Phosphate + 5 H+ + PAS_chr4_0403_misf  (endoplasmic reticulum)

8939. PAS_chr4_0403_ERAD2B
   PAS_chr4_0403_misf => PAS_chr4_0403_misf_G1  (endoplasmic reticulum)

8940. PAS_chr4_0403_ER no real function3
   PAS_chr4_0403_misf_G1 => PAS_chr4_0403_misf_G2  (endoplasmic reticulum)

8941. PAS_chr4_0403_ER no real function4
   PAS_chr4_0403_misf_G2 => PAS_chr4_0403_misf_G3  (endoplasmic reticulum)

8942. PAS chr4 0403 GPImisfoldII
   PAS_chr4_0403_misf_G3 => PAS_chr4_0403_misf_G4  (endoplasmic reticulum)

8943. PAS chr4 0403 sec Ubc6p Ubc7p Hrd1p Hrd3p Der1p complex
   PAS_chr4_0403_misf_G4 => PAS_chr4_0403_misf_G5  (endoplasmic reticulum)

8944. PAS_chr4_0403_ERADM2_sec_Ubc6p_Ubc7p_Doa10p_complex
   PAS_chr4_0403_misf_G4 => PAS_chr4_0403_misf_G5  (endoplasmic reticulum)

8945. PAS_chr4_0403_cycle_accumulation
   PAS_chr4_0403_misf => PAS_chr4_0403_misf2  (endoplasmic reticulum)

8946. PAS chr4 0403 cycle accumulation sec acc kar2p complex
   50 ATP + 50 H2O + PAS_chr4_0403_misf2 => 50 ADP + 50 Phosphate + 50 H+ + PAS_chr4_0403_misfolding_acc  (endoplasmic reticulum)

8947. PAS chr4 0403 ERAD sec Dsk2p Rad23p Uba1p complex
   PAS_chr4_0403_misf_G6 => PAS_chr4_0403_misfolding  (cytoplasm)

8948. PAS_chr4_0403_degradation_misfolding_c
   PAS_chr4_0403_misfolding => PAS_chr4_0403_subunit  (cytoplasm)

8949. r_PAS_chr4_0403_subunit_degradation
   230 H2O + 230 ATP + PAS_chr4_0403_subunit => 230 H+ + 230 Phosphate + 15 L-Glutamine + 8 L-Glutamate + 230 ADP + 2 L-Methionine + 16 L-Serine + 6 L-Alanine + 7 L-Aspartate + 4 Glycine + 7 L-Asparagine + 6 L-Arginine + 5 L-Tryptophan + 10 L-Phenylalanine + 18 L-Lysine + 10 L-Tyrosine + 9 L-Threonine + 20 L-Leucine + L-Histidine + 12 L-Valine + 9 L-Proline + 13 L-Isoleucine  (cytoplasm)

8950. PAS_chr4_0403_COPII_TransM_ERGL1B_sec_Sec12p_Sar1p_Sec23p_Sec24p_Bet1p_Bos1p_complex Pre budding complex forming for soluble proteins
   H2O + GTP + PAS_chr4_0403 => Phosphate + H+ + GDP + PAS_chr4_0403_COP_coated  (endoplasmic reticulum)

8951. PAS_chr4_0403_COPII_TransM_ERGL1B_sec_Sec12p_Sar1p_Shl23p_Lst1p_Bet1p_Bos1p_complex Pre budding complex forming for soluble proteins
   H2O + GTP + PAS_chr4_0403 => Phosphate + H+ + GDP + PAS_chr4_0403_COP_coated  (endoplasmic reticulum)

8952. PAS_chr4_0403 Mature
   PAS_chr4_0403 => PAS_chr4_0403_mature  (Golgi)

8953. PAS_chr4_0606_degradation_misfolding_c
   PAS_chr4_0606_misfolding => PAS_chr4_0606_subunit  (cytoplasm)

8954. r_PAS_chr4_0606_subunit_degradation
   1322 H2O + 1322 ATP + PAS_chr4_0606_subunit => 1322 H+ + 1322 Phosphate + 34 L-Glutamine + 142 L-Glutamate + 1322 ADP + 6 L-Methionine + 112 L-Serine + 55 L-Alanine + 90 L-Aspartate + 40 Glycine + 44 L-Asparagine + 17 L-Arginine + 2 L-Tryptophan + 22 L-Phenylalanine + 79 L-Lysine + 17 L-Tyrosine + 91 L-Threonine + 6 L-Cysteine + 74 L-Leucine + 20 L-Histidine + 71 L-Valine + 31 L-Proline + 65 L-Isoleucine  (cytoplasm)

8955. PAS chr4 0606 OG M1 GLOG Golgi O linked manosylation I sec KTR complex
   2 GDP-D-mannose + PAS_chr4_0606_OG_M1 => 2 GDP + PAS_chr4_0606_OG_M1_GOG_G1  (Golgi)

8956. PAS_chr4_0606_OG_M1_GOG_G1 Mature
   PAS_chr4_0606_OG_M1_GOG_G1 => PAS_chr4_0606_OG_M1_GOG_G1_mature  (Golgi)

8957. PAS chr4 0775 ERAD misfold sec Kar2p complex
   5 ATP + 5 H2O + PAS_chr4_0775 => 5 ADP + 5 Phosphate + 5 H+ + PAS_chr4_0775_misf  (endoplasmic reticulum)

8958. PAS_chr4_0775_ERAD2B
   PAS_chr4_0775_misf => PAS_chr4_0775_misf_G1  (endoplasmic reticulum)

8959. PAS_chr4_0775_ER no real function3
   PAS_chr4_0775_misf_G1 => PAS_chr4_0775_misf_G2  (endoplasmic reticulum)

8960. PAS_chr4_0775_ER no real function4
   PAS_chr4_0775_misf_G2 => PAS_chr4_0775_misf_G3  (endoplasmic reticulum)

8961. PAS chr4 0775 GPImisfoldII
   PAS_chr4_0775_misf_G3 => PAS_chr4_0775_misf_G4  (endoplasmic reticulum)

8962. PAS chr4 0775 sec Ubc6p Ubc7p Hrd1p Hrd3p Der1p complex
   PAS_chr4_0775_misf_G4 => PAS_chr4_0775_misf_G5  (endoplasmic reticulum)

8963. PAS_chr4_0775_ERADM2_sec_Ubc6p_Ubc7p_Doa10p_complex
   PAS_chr4_0775_misf_G4 => PAS_chr4_0775_misf_G5  (endoplasmic reticulum)

8964. PAS_chr4_0775_cycle_accumulation
   PAS_chr4_0775_misf => PAS_chr4_0775_misf2  (endoplasmic reticulum)

8965. PAS chr4 0775 cycle accumulation sec acc kar2p complex
   50 ATP + 50 H2O + PAS_chr4_0775_misf2 => 50 ADP + 50 Phosphate + 50 H+ + PAS_chr4_0775_misfolding_acc  (endoplasmic reticulum)

8966. PAS chr4 0775 ERAD sec Dsk2p Rad23p Uba1p complex
   PAS_chr4_0775_misf_G6 => PAS_chr4_0775_misfolding  (cytoplasm)

8967. PAS_chr4_0775_degradation_misfolding_c
   PAS_chr4_0775_misfolding => PAS_chr4_0775_subunit  (cytoplasm)

8968. r_PAS_chr4_0775_subunit_degradation
   247 H2O + 247 ATP + PAS_chr4_0775_subunit => 247 H+ + 247 Phosphate + 6 L-Glutamine + 7 L-Glutamate + 247 ADP + 3 L-Methionine + 14 L-Serine + 11 L-Alanine + 4 L-Aspartate + 7 Glycine + 7 L-Asparagine + 7 L-Arginine + 4 L-Tryptophan + 17 L-Phenylalanine + 12 L-Lysine + 18 L-Tyrosine + 10 L-Threonine + 23 L-Leucine + L-Histidine + 19 L-Valine + 4 L-Proline + 17 L-Isoleucine  (cytoplasm)

8969. PAS_chr4_0775_COPII_TransM_ERGL1B_sec_Sec12p_Sar1p_Sec23p_Sec24p_Bet1p_Bos1p_complex Pre budding complex forming for soluble proteins
   H2O + GTP + PAS_chr4_0775 => Phosphate + H+ + GDP + PAS_chr4_0775_COP_coated  (endoplasmic reticulum)

8970. PAS_chr4_0775_COPII_TransM_ERGL1B_sec_Sec12p_Sar1p_Shl23p_Lst1p_Bet1p_Bos1p_complex Pre budding complex forming for soluble proteins
   H2O + GTP + PAS_chr4_0775 => Phosphate + H+ + GDP + PAS_chr4_0775_COP_coated  (endoplasmic reticulum)

8971. PAS_chr4_0775 Mature
   PAS_chr4_0775 => PAS_chr4_0775_mature  (Golgi)

8972. PAS_chr4_0844_DSB_PDI_BIP_NEFS_complex Formation of folding complex with Kar2ATP and disulfide bond formation
   11.775 ATP + 11.775 H2O + PAS_chr4_0844 => 11.775 ADP + 11.775 Phosphate + 11.775 H+ + PAS_chr4_0844_Kar2ATPcplx  (endoplasmic reticulum)

8973. PAS chr4 0844 DSB ERAD sec Dsk2p Rad23p Uba1p complex
   PAS_chr4_0844_DSB_misf_G6 => PAS_chr4_0844_misfolding  (cytoplasm)

8974. PAS_chr4_0844_degradation_misfolding_c
   PAS_chr4_0844_misfolding => PAS_chr4_0844_subunit  (cytoplasm)

8975. r_PAS_chr4_0844_subunit_degradation
   583 H2O + 583 ATP + PAS_chr4_0844_subunit => 583 H+ + 583 Phosphate + 17 L-Glutamine + 55 L-Glutamate + 583 ADP + 4 L-Methionine + 25 L-Serine + 41 L-Alanine + 34 L-Aspartate + 20 Glycine + 16 L-Asparagine + 7 L-Arginine + 3 L-Tryptophan + 18 L-Phenylalanine + 37 L-Lysine + 16 L-Tyrosine + 17 L-Threonine + 6 L-Cysteine + 36 L-Leucine + 13 L-Histidine + 35 L-Valine + 24 L-Proline + 26 L-Isoleucine  (cytoplasm)

8976. PAS_chr4_0844_DSB Mature
   PAS_chr4_0844_DSB => PAS_chr4_0844_DSB_mature  (Golgi)

8977. PAS_chr4_0844_DSB_mature_GLER3_final demand
   PAS_chr4_0844_mature => PAS_chr4_0844_folding  (endoplasmic reticulum)

8978. sec_Pdi1p_complex_formation
   PAS_chr4_0844_folding => sec_Pdi1p_complex  (endoplasmic reticulum)

8979. r_AT250_GQ_6800866_subunit_degradation
   218 H2O + 218 ATP + AT250_GQ_6800866_subunit => 218 H+ + 218 Phosphate + 10 L-Glutamine + 6 L-Glutamate + 218 ADP + 8 L-Methionine + 9 L-Serine + 7 L-Alanine + 10 L-Aspartate + 5 Glycine + 11 L-Asparagine + 11 L-Arginine + 2 L-Tryptophan + 11 L-Phenylalanine + 10 L-Lysine + 11 L-Tyrosine + 8 L-Threonine + 2 L-Cysteine + 16 L-Leucine + 2 L-Histidine + 7 L-Valine + 8 L-Proline + 15 L-Isoleucine  (cytoplasm)

8980. r_AT250_GQ_6801396_subunit_degradation
   741 H2O + 741 ATP + AT250_GQ_6801396_subunit => 741 H+ + 741 Phosphate + 30 L-Glutamine + 39 L-Glutamate + 741 ADP + 7 L-Methionine + 62 L-Serine + 26 L-Alanine + 31 L-Aspartate + 34 Glycine + 24 L-Asparagine + 18 L-Arginine + 6 L-Tryptophan + 26 L-Phenylalanine + 38 L-Lysine + 21 L-Tyrosine + 32 L-Threonine + 13 L-Cysteine + 54 L-Leucine + 16 L-Histidine + 36 L-Valine + 26 L-Proline + 32 L-Isoleucine  (cytoplasm)

8981. r_AT250_GQ_6804378_subunit_degradation
   3315 H2O + 3315 ATP + AT250_GQ_6804378_subunit => 3315 H+ + 3315 Phosphate + 253 L-Glutamine + 149 L-Glutamate + 3315 ADP + 30 L-Methionine + 274 L-Serine + 179 L-Alanine + 135 L-Aspartate + 112 Glycine + 182 L-Asparagine + 85 L-Arginine + 22 L-Tryptophan + 67 L-Phenylalanine + 115 L-Lysine + 65 L-Tyrosine + 157 L-Threonine + 2 L-Cysteine + 148 L-Leucine + 76 L-Histidine + 150 L-Valine + 259 L-Proline + 91 L-Isoleucine  (cytoplasm)

8982. r_AT250_GQ_6805290_SP_degradation
   27 H2O + 27 ATP + AT250_GQ_6805290_sp => 27 H+ + 27 Phosphate + L-Glutamine + 27 ADP + L-Methionine + Glycine + L-Tryptophan + L-Phenylalanine + L-Lysine + 3 L-Tyrosine + L-Cysteine + 5 L-Leucine + 2 L-Valine + 4 L-Isoleucine  (cytoplasm)

8983. r_PAS_FragB_0071_SP_degradation
   27 H2O + 27 ATP + PAS_FragB_0071_sp => 27 H+ + 27 Phosphate + L-Glutamine + 2 L-Glutamate + 27 ADP + L-Methionine + L-Serine + L-Alanine + Glycine + L-Arginine + 2 L-Lysine + L-Threonine + L-Cysteine + 4 L-Leucine + 2 L-Histidine + 3 L-Isoleucine  (cytoplasm)

8984. r_PAS_chr1-1_0011_SP_degradation
   26 H2O + 26 ATP + PAS_chr1-1_0011_sp => 26 H+ + 26 Phosphate + 26 ADP + L-Methionine + L-Serine + 5 L-Alanine + 2 L-Arginine + L-Threonine + 2 L-Cysteine + L-Leucine + L-Histidine + 2 L-Valine + 4 L-Isoleucine  (cytoplasm)

8985. r_PAS_chr1-1_0023_SP_degradation
   27 H2O + 27 ATP + PAS_chr1-1_0023_sp => 27 H+ + 27 Phosphate + L-Glutamine + 2 L-Glutamate + 27 ADP + L-Methionine + 3 L-Serine + L-Aspartate + Glycine + 2 L-Phenylalanine + 3 L-Lysine + L-Threonine + L-Leucine + 3 L-Valine + L-Proline + L-Isoleucine  (cytoplasm)

8986. r_PAS_chr1-1_0035_SP_degradation
   27 H2O + 27 ATP + PAS_chr1-1_0035_sp => 27 H+ + 27 Phosphate + 2 L-Glutamine + 2 L-Glutamate + 27 ADP + L-Methionine + 2 L-Serine + L-Alanine + L-Aspartate + Glycine + L-Asparagine + L-Phenylalanine + L-Threonine + 3 L-Leucine + 3 L-Valine + L-Proline + L-Isoleucine  (cytoplasm)

8987. r_PAS_chr1-1_0123_SP_degradation
   27 H2O + 27 ATP + PAS_chr1-1_0123_sp => 27 H+ + 27 Phosphate + 4 L-Glutamine + 27 ADP + L-Methionine + L-Serine + L-Aspartate + Glycine + 3 L-Asparagine + L-Tryptophan + 2 L-Lysine + 3 L-Leucine + 2 L-Histidine + 2 L-Valine  (cytoplasm)

8988. r_PAS_chr1-1_0237_SP_degradation
   26 H2O + 26 ATP + PAS_chr1-1_0237_sp => 26 H+ + 26 Phosphate + L-Glutamine + 26 ADP + L-Methionine + 3 L-Serine + 2 L-Alanine + L-Arginine + L-Lysine + L-Threonine + L-Cysteine + 3 L-Leucine + 4 L-Valine + 2 L-Isoleucine  (cytoplasm)

8989. r_PAS_chr1-1_0437_SP_degradation
   27 H2O + 27 ATP + PAS_chr1-1_0437_sp => 27 H+ + 27 Phosphate + 2 L-Glutamine + L-Glutamate + 27 ADP + L-Methionine + L-Serine + 2 L-Alanine + L-Aspartate + L-Asparagine + 2 L-Arginine + 3 L-Lysine + L-Tyrosine + 2 L-Threonine + 2 L-Leucine + L-Histidine + L-Isoleucine  (cytoplasm)

8990. r_PAS_chr1-3_0202_SP_degradation
   27 H2O + 27 ATP + PAS_chr1-3_0202_sp => 27 H+ + 27 Phosphate + L-Glutamate + 27 ADP + L-Methionine + 2 L-Serine + L-Aspartate + L-Arginine + 3 L-Phenylalanine + L-Lysine + L-Threonine + 3 L-Leucine + 3 L-Valine + 3 L-Proline + L-Isoleucine  (cytoplasm)

8991. r_PAS_chr1-3_0236_SP_degradation
   27 H2O + 27 ATP + PAS_chr1-3_0236_sp => 27 H+ + 27 Phosphate + L-Glutamate + 27 ADP + L-Methionine + L-Serine + L-Alanine + 2 L-Aspartate + Glycine + L-Asparagine + 3 L-Arginine + L-Tryptophan + L-Lysine + L-Tyrosine + L-Threonine + 2 L-Leucine + 2 L-Valine + L-Proline + L-Isoleucine  (cytoplasm)

8992. r_PAS_chr1-4_0037_SP_degradation
   27 H2O + 27 ATP + PAS_chr1-4_0037_sp => 27 H+ + 27 Phosphate + L-Glutamine + 27 ADP + L-Methionine + L-Serine + L-Alanine + 2 Glycine + 3 L-Arginine + 2 L-Phenylalanine + L-Threonine + 6 L-Leucine + L-Histidine + L-Valine + L-Isoleucine  (cytoplasm)

8993. r_PAS_chr1-4_0091_subunit_degradation
   282 H2O + 282 ATP + PAS_chr1-4_0091_subunit => 282 H+ + 282 Phosphate + 8 L-Glutamine + 16 L-Glutamate + 282 ADP + 7 L-Methionine + 13 L-Serine + 7 L-Alanine + 18 L-Aspartate + 12 Glycine + 7 L-Asparagine + 12 L-Arginine + 2 L-Tryptophan + 5 L-Phenylalanine + 30 L-Lysine + 7 L-Tyrosine + 8 L-Threonine + 3 L-Cysteine + 26 L-Leucine + 4 L-Histidine + 14 L-Valine + 7 L-Proline + 12 L-Isoleucine  (cytoplasm)

8994. r_PAS_chr1-4_0629_SP_degradation
   27 H2O + 27 ATP + PAS_chr1-4_0629_sp => 27 H+ + 27 Phosphate + 2 L-Glutamate + 27 ADP + L-Methionine + L-Serine + 2 L-Alanine + L-Aspartate + Glycine + 2 L-Arginine + L-Tryptophan + 2 L-Phenylalanine + 2 L-Leucine + 2 L-Valine + 2 L-Proline + 2 L-Isoleucine  (cytoplasm)

8995. r_PAS_chr2-1_0039_subunit_degradation
   1190 H2O + 1190 ATP + PAS_chr2-1_0039_subunit => 1190 H+ + 1190 Phosphate + 41 L-Glutamine + 69 L-Glutamate + 1190 ADP + 21 L-Methionine + 86 L-Serine + 28 L-Alanine + 57 L-Aspartate + 27 Glycine + 79 L-Asparagine + 26 L-Arginine + 6 L-Tryptophan + 58 L-Phenylalanine + 74 L-Lysine + 31 L-Tyrosine + 41 L-Threonine + 9 L-Cysteine + 116 L-Leucine + 15 L-Histidine + 49 L-Valine + 14 L-Proline + 70 L-Isoleucine  (cytoplasm)

8996. r_PAS_chr2-1_0417_SP_degradation
   24 H2O + 24 ATP + PAS_chr2-1_0417_sp => 24 H+ + 24 Phosphate + L-Glutamine + 24 ADP + L-Methionine + 2 L-Serine + Glycine + L-Asparagine + L-Arginine + 2 L-Tryptophan + 3 L-Phenylalanine + L-Cysteine + 3 L-Leucine + 2 L-Valine + L-Isoleucine  (cytoplasm)

8997. r_PAS_chr2-1_0433_SP_degradation
   27 H2O + 27 ATP + PAS_chr2-1_0433_sp => 27 H+ + 27 Phosphate + L-Glutamine + 4 L-Glutamate + 27 ADP + 2 L-Methionine + L-Serine + L-Alanine + L-Aspartate + L-Phenylalanine + L-Lysine + L-Threonine + L-Leucine + L-Valine + 3 L-Proline + 3 L-Isoleucine  (cytoplasm)

8998. r_PAS_chr2-1_0546_SP_degradation
   27 H2O + 27 ATP + PAS_chr2-1_0546_sp => 27 H+ + 27 Phosphate + 2 L-Glutamine + 2 L-Glutamate + 27 ADP + L-Methionine + 2 L-Alanine + L-Asparagine + L-Arginine + L-Tryptophan + L-Threonine + 2 L-Leucine + 4 L-Valine + 2 L-Proline + 2 L-Isoleucine  (cytoplasm)

8999. r_PAS_chr2-1_0564_SP_degradation
   48 H2O + 48 ATP + PAS_chr2-1_0564_sp => 48 H+ + 48 Phosphate + 2 L-Glutamine + 48 ADP + 2 L-Methionine + L-Serine + 3 L-Alanine + L-Aspartate + Glycine + 2 L-Asparagine + L-Arginine + 2 L-Phenylalanine + 3 L-Lysine + 2 L-Threonine + L-Cysteine + 9 L-Leucine + L-Histidine + 2 L-Valine + 3 L-Proline + L-Isoleucine  (cytoplasm)

9000. r_PAS_chr2-1_0589_SP_degradation
   27 H2O + 27 ATP + PAS_chr2-1_0589_sp => 27 H+ + 27 Phosphate + L-Glutamate + 27 ADP + L-Methionine + 2 L-Serine + 2 L-Alanine + L-Aspartate + Glycine + 2 L-Asparagine + L-Arginine + L-Lysine + L-Tyrosine + 2 L-Threonine + 2 L-Leucine + 2 L-Valine + L-Proline + L-Isoleucine  (cytoplasm)

9001. r_PAS_chr2-1_0633_SP_degradation
   19 H2O + 19 ATP + PAS_chr2-1_0633_sp => 19 H+ + 19 Phosphate + 19 ADP + L-Methionine + 2 L-Serine + L-Alanine + 2 L-Phenylalanine + L-Lysine + L-Tyrosine + L-Cysteine + 3 L-Leucine + L-Valine + 2 L-Isoleucine  (cytoplasm)

9002. r_PAS_chr2-1_0636_SP_degradation
   27 H2O + 27 ATP + PAS_chr2-1_0636_sp => 27 H+ + 27 Phosphate + L-Glutamate + 27 ADP + L-Methionine + 3 L-Serine + 3 L-Alanine + L-Asparagine + 2 L-Phenylalanine + 4 L-Leucine + 3 L-Valine + 3 L-Isoleucine  (cytoplasm)

9003. r_PAS_chr2-1_0699_SP_degradation
   27 H2O + 27 ATP + PAS_chr2-1_0699_sp => 27 H+ + 27 Phosphate + 2 L-Glutamine + 2 L-Glutamate + 27 ADP + L-Methionine + 5 L-Serine + L-Alanine + L-Aspartate + Glycine + L-Asparagine + L-Lysine + 2 L-Leucine + L-Histidine + L-Valine + 2 L-Proline  (cytoplasm)

9004. r_PAS_chr2-1_0772_SP_degradation
   29 H2O + 29 ATP + PAS_chr2-1_0772_sp => 29 H+ + 29 Phosphate + 29 ADP + L-Methionine + 2 L-Serine + 2 L-Alanine + L-Aspartate + 2 Glycine + L-Arginine + 4 L-Phenylalanine + L-Lysine + L-Threonine + L-Cysteine + 4 L-Leucine + L-Histidine + L-Proline + L-Isoleucine  (cytoplasm)

9005. r_PAS_chr2-2_0114_SP_degradation
   26 H2O + 26 ATP + PAS_chr2-2_0114_sp => 26 H+ + 26 Phosphate + L-Glutamine + 26 ADP + L-Methionine + 2 L-Alanine + Glycine + L-Asparagine + L-Arginine + 2 L-Phenylalanine + L-Lysine + 2 L-Cysteine + 3 L-Leucine + L-Valine + 4 L-Isoleucine  (cytoplasm)

9006. r_PAS_chr2-2_0185_SP_degradation
   27 H2O + 27 ATP + PAS_chr2-2_0185_sp => 27 H+ + 27 Phosphate + 2 L-Glutamine + 2 L-Glutamate + 27 ADP + L-Methionine + 3 L-Serine + 2 L-Aspartate + Glycine + 2 L-Arginine + L-Phenylalanine + L-Lysine + L-Tyrosine + 4 L-Leucine + L-Proline  (cytoplasm)

9007. r_PAS_chr2-2_0427_SP_degradation
   29 H2O + 29 ATP + PAS_chr2-2_0427_sp => 29 H+ + 29 Phosphate + L-Glutamate + 29 ADP + 2 L-Methionine + L-Serine + 3 L-Alanine + L-Aspartate + L-Arginine + 3 L-Phenylalanine + L-Threonine + 6 L-Leucine + 2 L-Proline + 2 L-Isoleucine  (cytoplasm)

9008. r_PAS_chr2-2_0445_subunit_degradation
   439 H2O + 439 ATP + PAS_chr2-2_0445_subunit => 439 H+ + 439 Phosphate + 17 L-Glutamine + 35 L-Glutamate + 439 ADP + 10 L-Methionine + 24 L-Serine + 30 L-Alanine + 24 L-Aspartate + 17 Glycine + 23 L-Asparagine + 13 L-Arginine + 15 L-Phenylalanine + 20 L-Lysine + 4 L-Tyrosine + 18 L-Threonine + 2 L-Cysteine + 24 L-Leucine + L-Histidine + 25 L-Valine + 18 L-Proline + 19 L-Isoleucine  (cytoplasm)

9009. r_PAS_chr3_0338_SP_degradation
   27 H2O + 27 ATP + PAS_chr3_0338_sp => 27 H+ + 27 Phosphate + 27 ADP + L-Methionine + L-Serine + 3 L-Alanine + L-Asparagine + L-Arginine + 3 L-Phenylalanine + L-Lysine + 3 L-Threonine + 3 L-Leucine + L-Valine + 3 L-Isoleucine  (cytoplasm)

9010. r_PAS_chr3_0343_SP_degradation
   32 H2O + 32 ATP + PAS_chr3_0343_sp => 32 H+ + 32 Phosphate + 32 ADP + 2 L-Methionine + 3 L-Serine + L-Alanine + L-Aspartate + L-Asparagine + L-Arginine + L-Phenylalanine + 2 L-Lysine + 7 L-Leucine + 3 L-Valine + L-Proline + 2 L-Isoleucine  (cytoplasm)

9011. r_PAS_chr3_0370_SP_degradation
   27 H2O + 27 ATP + PAS_chr3_0370_sp => 27 H+ + 27 Phosphate + L-Glutamine + 27 ADP + L-Methionine + Glycine + 3 L-Arginine + L-Tryptophan + L-Phenylalanine + 2 L-Lysine + 5 L-Leucine + 4 L-Valine + 2 L-Isoleucine  (cytoplasm)

9012. r_PAS_chr3_0475_SP_degradation
   27 H2O + 27 ATP + PAS_chr3_0475_sp => 27 H+ + 27 Phosphate + 6 L-Glutamate + 27 ADP + L-Methionine + 4 L-Serine + 2 L-Arginine + L-Lysine + L-Threonine + 2 L-Leucine + 3 L-Proline + L-Isoleucine  (cytoplasm)

9013. r_PAS_chr3_0483_SP_degradation
   27 H2O + 27 ATP + PAS_chr3_0483_sp => 27 H+ + 27 Phosphate + L-Glutamine + 27 ADP + L-Methionine + L-Serine + 2 L-Alanine + 2 L-Asparagine + 2 L-Arginine + L-Tryptophan + L-Phenylalanine + L-Lysine + 2 L-Threonine + 3 L-Leucine + L-Valine + 3 L-Isoleucine  (cytoplasm)

9014. r_PAS_chr3_0515_SP_degradation
   27 H2O + 27 ATP + PAS_chr3_0515_sp => 27 H+ + 27 Phosphate + L-Glutamine + 27 ADP + 2 L-Methionine + 2 L-Serine + L-Alanine + L-Aspartate + Glycine + L-Asparagine + 2 L-Arginine + L-Phenylalanine + 2 L-Lysine + L-Threonine + 2 L-Leucine + L-Valine + L-Proline + 2 L-Isoleucine  (cytoplasm)

9015. r_PAS_chr3_0538_subunit_degradation
   1444 H2O + 1444 ATP + PAS_chr3_0538_subunit => 1444 H+ + 1444 Phosphate + 36 L-Glutamine + 66 L-Glutamate + 1444 ADP + 18 L-Methionine + 70 L-Serine + 69 L-Alanine + 53 L-Aspartate + 47 Glycine + 50 L-Asparagine + 56 L-Arginine + 11 L-Tryptophan + 77 L-Phenylalanine + 38 L-Lysine + 37 L-Tyrosine + 56 L-Threonine + 21 L-Cysteine + 144 L-Leucine + 27 L-Histidine + 73 L-Valine + 70 L-Proline + 93 L-Isoleucine  (cytoplasm)

9016. r_PAS_chr3_0685_SP_degradation
   26 H2O + 26 ATP + PAS_chr3_0685_sp => 26 H+ + 26 Phosphate + L-Glutamine + 26 ADP + L-Methionine + 2 L-Serine + L-Alanine + 2 Glycine + 2 L-Phenylalanine + L-Lysine + L-Threonine + L-Cysteine + 4 L-Leucine + 2 L-Valine + 2 L-Isoleucine  (cytoplasm)

9017. r_PAS_chr3_0787_SP_degradation
   27 H2O + 27 ATP + PAS_chr3_0787_sp => 27 H+ + 27 Phosphate + 27 ADP + 2 L-Methionine + 2 L-Serine + 2 L-Alanine + L-Asparagine + L-Arginine + 2 L-Phenylalanine + 3 L-Lysine + L-Cysteine + 4 L-Leucine + 2 L-Valine + L-Proline  (cytoplasm)

9018. r_PAS_chr3_1018_SP_degradation
   19 H2O + 19 ATP + PAS_chr3_1018_sp => 19 H+ + 19 Phosphate + 19 ADP + L-Methionine + 2 L-Alanine + 2 L-Phenylalanine + L-Tyrosine + L-Threonine + 3 L-Cysteine + 3 L-Leucine + 2 L-Isoleucine  (cytoplasm)

9019. r_PAS_chr3_1167_subunit_degradation
   263 H2O + 263 ATP + PAS_chr3_1167_subunit => 263 H+ + 263 Phosphate + 12 L-Glutamine + 11 L-Glutamate + 263 ADP + 5 L-Methionine + 17 L-Serine + 12 L-Alanine + 15 L-Aspartate + 16 Glycine + 11 L-Asparagine + 8 L-Arginine + 2 L-Tryptophan + 8 L-Phenylalanine + 13 L-Lysine + 9 L-Tyrosine + 14 L-Threonine + 3 L-Cysteine + 17 L-Leucine + L-Histidine + 13 L-Valine + L-Proline + 16 L-Isoleucine  (cytoplasm)

9020. r_PAS_chr3_1229_subunit_degradation
   1167 H2O + 1167 ATP + PAS_chr3_1229_subunit => 1167 H+ + 1167 Phosphate + 46 L-Glutamine + 57 L-Glutamate + 1167 ADP + 14 L-Methionine + 70 L-Serine + 26 L-Alanine + 71 L-Aspartate + 26 Glycine + 69 L-Asparagine + 35 L-Arginine + 7 L-Tryptophan + 44 L-Phenylalanine + 64 L-Lysine + 38 L-Tyrosine + 44 L-Threonine + 9 L-Cysteine + 127 L-Leucine + 22 L-Histidine + 46 L-Valine + 20 L-Proline + 64 L-Isoleucine  (cytoplasm)

9021. r_PAS_chr3_1259_SP_degradation
   27 H2O + 27 ATP + PAS_chr3_1259_sp => 27 H+ + 27 Phosphate + 2 L-Glutamate + 27 ADP + L-Methionine + 3 L-Serine + L-Aspartate + Glycine + 2 L-Asparagine + L-Tyrosine + L-Threonine + 2 L-Cysteine + 4 L-Leucine + 2 L-Valine + L-Isoleucine  (cytoplasm)

9022. r_PAS_chr4_0103_SP_degradation
   27 H2O + 27 ATP + PAS_chr4_0103_sp => 27 H+ + 27 Phosphate + 2 L-Glutamine + 27 ADP + L-Methionine + L-Serine + 2 L-Asparagine + 2 L-Arginine + L-Phenylalanine + 2 L-Lysine + 2 L-Leucine + 2 L-Histidine + 2 L-Valine + 2 L-Proline + 2 L-Isoleucine  (cytoplasm)

9023. r_PAS_chr4_0156_SP_degradation
   27 H2O + 27 ATP + PAS_chr4_0156_sp => 27 H+ + 27 Phosphate + 27 ADP + L-Methionine + 3 L-Serine + 2 L-Alanine + Glycine + L-Arginine + L-Tryptophan + 2 L-Phenylalanine + 2 L-Tyrosine + L-Threonine + 3 L-Leucine + L-Valine + 3 L-Isoleucine  (cytoplasm)

9024. r_PAS_chr4_0261_SP_degradation
   20 H2O + 20 ATP + PAS_chr4_0261_sp => 20 H+ + 20 Phosphate + 20 ADP + L-Methionine + 2 L-Alanine + Glycine + L-Lysine + L-Tyrosine + 2 L-Cysteine + 4 L-Leucine + L-Valine + 3 L-Isoleucine  (cytoplasm)

9025. r_PAS_chr4_0395_SP_degradation
   27 H2O + 27 ATP + PAS_chr4_0395_sp => 27 H+ + 27 Phosphate + 3 L-Glutamate + 27 ADP + L-Methionine + L-Serine + 2 L-Alanine + 2 L-Aspartate + L-Arginine + L-Tryptophan + L-Phenylalanine + 3 L-Tyrosine + 2 L-Threonine + 2 L-Valine + L-Proline + L-Isoleucine  (cytoplasm)

9026. r_PAS_chr4_0403_SP_degradation
   27 H2O + 27 ATP + PAS_chr4_0403_sp => 27 H+ + 27 Phosphate + L-Glutamine + 27 ADP + L-Methionine + L-Serine + 2 L-Alanine + L-Aspartate + L-Asparagine + L-Arginine + L-Phenylalanine + 2 L-Threonine + 5 L-Leucine + L-Valine + L-Proline + 3 L-Isoleucine  (cytoplasm)

9027. r_PAS_chr4_0606_SP_degradation
   27 H2O + 27 ATP + PAS_chr4_0606_sp => 27 H+ + 27 Phosphate + 27 ADP + 2 L-Methionine + L-Alanine + L-Aspartate + 2 Glycine + L-Phenylalanine + 3 L-Lysine + 3 L-Tyrosine + 3 L-Threonine + L-Leucine + L-Valine + 2 L-Proline + L-Isoleucine  (cytoplasm)

9028. r_PAS_chr4_0775_SP_degradation
   27 H2O + 27 ATP + PAS_chr4_0775_sp => 27 H+ + 27 Phosphate + 27 ADP + L-Methionine + 2 L-Serine + L-Aspartate + Glycine + L-Asparagine + L-Arginine + L-Phenylalanine + 4 L-Leucine + 2 L-Histidine + 7 L-Isoleucine  (cytoplasm)

9029. r_PAS_chr4_0844_SP_degradation
   28 H2O + 28 ATP + PAS_chr4_0844_sp => 28 H+ + 28 Phosphate + 2 L-Glutamine + 28 ADP + L-Methionine + 2 L-Serine + 4 L-Alanine + 2 L-Asparagine + L-Tryptophan + L-Phenylalanine + L-Lysine + 2 L-Threonine + 3 L-Leucine + L-Valine + 2 L-Isoleucine  (cytoplasm)

9030. PAS_c121_0005 folding into n
   PAS_c121_0005_peptide => PAS_c121_0005_folding  (nucleus)

9031. PAS_c121_0005 Misfolding
   PAS_c121_0005_folding => PAS_c121_0005_misfolding  (nucleus)

9032. PAS_c121_0005 Misfolding
   PAS_c121_0005_misfolding => PAS_c121_0005_subunit  (nucleus)

9033. PAS_chr1-1_0004 folding into n
   PAS_chr1-1_0004_peptide => PAS_chr1-1_0004_folding  (nucleus)

9034. PAS_chr1-1_0004 Misfolding
   PAS_chr1-1_0004_folding => PAS_chr1-1_0004_misfolding  (nucleus)

9035. PAS_chr1-1_0004 Misfolding
   PAS_chr1-1_0004_misfolding => PAS_chr1-1_0004_subunit  (nucleus)

9036. PAS_chr1-1_0022 folding into n
   PAS_chr1-1_0022_peptide => PAS_chr1-1_0022_folding  (nucleus)

9037. PAS_chr1-1_0022 Misfolding
   PAS_chr1-1_0022_folding => PAS_chr1-1_0022_misfolding  (nucleus)

9038. PAS_chr1-1_0022 Misfolding
   PAS_chr1-1_0022_misfolding => PAS_chr1-1_0022_subunit  (nucleus)

9039. PAS_chr1-1_0046 folding into n
   PAS_chr1-1_0046_peptide => PAS_chr1-1_0046_folding  (nucleus)

9040. PAS_chr1-1_0046 Misfolding
   PAS_chr1-1_0046_folding => PAS_chr1-1_0046_misfolding  (nucleus)

9041. PAS_chr1-1_0046 Misfolding
   PAS_chr1-1_0046_misfolding => PAS_chr1-1_0046_subunit  (nucleus)

9042. PAS_chr1-1_0058 folding into n
   PAS_chr1-1_0058_peptide => PAS_chr1-1_0058_folding  (nucleus)

9043. PAS_chr1-1_0058 Misfolding
   PAS_chr1-1_0058_folding => PAS_chr1-1_0058_misfolding  (nucleus)

9044. PAS_chr1-1_0058 Misfolding
   PAS_chr1-1_0058_misfolding => PAS_chr1-1_0058_subunit  (nucleus)

9045. PAS_chr1-1_0061 folding into n
   PAS_chr1-1_0061_peptide => PAS_chr1-1_0061_folding  (nucleus)

9046. PAS_chr1-1_0061 Misfolding
   PAS_chr1-1_0061_folding => PAS_chr1-1_0061_misfolding  (nucleus)

9047. PAS_chr1-1_0061 Misfolding
   PAS_chr1-1_0061_misfolding => PAS_chr1-1_0061_subunit  (nucleus)

9048. PAS_chr1-1_0065 folding into n
   PAS_chr1-1_0065_peptide => PAS_chr1-1_0065_folding  (nucleus)

9049. PAS_chr1-1_0065 Misfolding
   PAS_chr1-1_0065_folding => PAS_chr1-1_0065_misfolding  (nucleus)

9050. PAS_chr1-1_0065 Misfolding
   PAS_chr1-1_0065_misfolding => PAS_chr1-1_0065_subunit  (nucleus)

9051. PAS_chr1-1_0088 folding into n
   PAS_chr1-1_0088_peptide => PAS_chr1-1_0088_folding  (nucleus)

9052. PAS_chr1-1_0088 Misfolding
   PAS_chr1-1_0088_folding => PAS_chr1-1_0088_misfolding  (nucleus)

9053. PAS_chr1-1_0088 Misfolding
   PAS_chr1-1_0088_misfolding => PAS_chr1-1_0088_subunit  (nucleus)

9054. PAS_chr1-1_0179 folding into n
   PAS_chr1-1_0179_peptide => PAS_chr1-1_0179_folding  (nucleus)

9055. PAS_chr1-1_0179 Misfolding
   PAS_chr1-1_0179_folding => PAS_chr1-1_0179_misfolding  (nucleus)

9056. PAS_chr1-1_0179 Misfolding
   PAS_chr1-1_0179_misfolding => PAS_chr1-1_0179_subunit  (nucleus)

9057. PAS_chr1-1_0187 folding into n
   PAS_chr1-1_0187_peptide => PAS_chr1-1_0187_folding  (nucleus)

9058. PAS_chr1-1_0187 Misfolding
   PAS_chr1-1_0187_folding => PAS_chr1-1_0187_misfolding  (nucleus)

9059. PAS_chr1-1_0187 Misfolding
   PAS_chr1-1_0187_misfolding => PAS_chr1-1_0187_subunit  (nucleus)

9060. PAS_chr1-1_0291 folding into n
   PAS_chr1-1_0291_peptide => PAS_chr1-1_0291_folding  (nucleus)

9061. PAS_chr1-1_0291 Misfolding
   PAS_chr1-1_0291_folding => PAS_chr1-1_0291_misfolding  (nucleus)

9062. PAS_chr1-1_0291 Misfolding
   PAS_chr1-1_0291_misfolding => PAS_chr1-1_0291_subunit  (nucleus)

9063. PAS_chr1-1_0292 folding into n
   PAS_chr1-1_0292_peptide => PAS_chr1-1_0292_folding  (nucleus)

9064. PAS_chr1-1_0292 Misfolding
   PAS_chr1-1_0292_folding => PAS_chr1-1_0292_misfolding  (nucleus)

9065. PAS_chr1-1_0292 Misfolding
   PAS_chr1-1_0292_misfolding => PAS_chr1-1_0292_subunit  (nucleus)

9066. PAS_chr1-1_0331 folding into n
   PAS_chr1-1_0331_peptide => PAS_chr1-1_0331_folding  (nucleus)

9067. PAS_chr1-1_0331 Misfolding
   PAS_chr1-1_0331_folding => PAS_chr1-1_0331_misfolding  (nucleus)